Pathway: Atrazine degradation - Acinetobacter baumannii BJAB0868
KEGG pathway abaj00791
Organism: Acinetobacter baumannii BJAB0868 (Prokaryotes > Bacteria > other Gammaproteobacteria > Acinetobacter)
Projected from a reference pathway through KEGG orthologs, so not all of it need apply to this organism.
Only part of this genome's gene assignments is listed here.
Class: Metabolism > Xenobiotics biodegradation and metabolism

[Reactions]
  Urea => CO2. Urea + H2O <=> CO2 + 2 Ammonia (R00131, EC 3.5.1.5). Catalysed by urease subunit alpha: BJAB0868_01129; urease subunit beta: BJAB0868_01128; urease subunit gamma: BJAB0868_01127.
  Urea => Urea-1-carboxylate. ATP + Urea + HCO3- <=> ADP + Orthophosphate + Urea-1-carboxylate (R00774, EC 6.3.4.6). Catalysed by urea/guanidine carboxylase: BJAB0868_01396.
  Urea-1-carboxylate => CO2. Urea-1-carboxylate + H2O <=> 2 CO2 + 2 Ammonia (R00005, EC 3.5.1.54). Catalysed by allophanate hydrolase: BJAB0868_01403.
  Urea => HCO3-. Urea + 2 H2O <=> HCO3- + 2 Ammonia (R13420, EC 3.5.1.5). Catalysed by urease subunit alpha: BJAB0868_01129; urease subunit beta: BJAB0868_01128; urease subunit gamma: BJAB0868_01127.
  ATP + Guanidine + HCO3- <=> ADP + Orthophosphate + Carboxyguanidine (R13626, EC 6.3.4.26). Catalysed by urea/guanidine carboxylase: BJAB0868_01396.
